One subsystem of Results_151006_Aerobic_0.25_iMM904_NADcorrected_1127_FTHFLm_g_m_n_c (tlawrence3/Tasmanian-Devil), a genome-scale metabolic model of Saccharomyces cerevisiae S288C: 9 reactions and 2 genes.
The model file names no subsystems; reactions are grouped by the subsystem or pathway that their identifiers have in BiGG, VMH, KEGG or MetaCyc, so a group may be only a fragment of its pathway.

1. 4 amino 5 hydroxymethyl 2 methylpyrimidine synthetase
   5 amino 1 5 phospho D ribosyl imidazole -> 4 Amino 5 hydroxymethyl 2 methylpyrimidine + Glycolaldehyde  (cytosol)

2. Thiamin diphosphatase  extracellular, EC 3.1.3.2
   Thiamine_diphosphate -> Thiamin  (extracellular space)
   Genes: PHO3

3. Thiamin phosphatase, EC 3.1.3.2
   Thiamin_monophosphate -> Thiamin  (cytosol)

4. Thiamine diphosphokinase, EC 2.7.6.2
   Thiamin -> Thiamine_diphosphate  (cytosol)
   Genes: THI80

5. Thiamine diphosphate kinase, EC 2.7.4.15, 2.7.6.2
   Thiamine_diphosphate -> Thiamin_triphosphate  (cytosol)
   Genes: THI80

6. Thiaminase, EC 3.5.99.2
   Thiamin -> 4 Amino 5 hydroxymethyl 2 methylpyrimidine + 4 Methyl 5 2 hydroxyethyl thiazole  (cytosol)

7. Thiamin phosphatase  extracellular, EC 3.1.3.2
   Thiamin_monophosphate -> Thiamin  (extracellular space)
   Genes: PHO3

8. Thiazole phosphate synthesis  xylulose 5 phosphate   yeast specific
   O Acetyl L homoserine + L_Cysteine + Glycine + D Xylulose 5 phosphate -> 4_Aminobutanoate + 4 Methyl 5 2 phosphoethyl thiazole + Acetate + CO2 + Pyruvate  (cytosol)

9. Thiazole phosphate synthesis  ribose 5 phosphate   yeast specifc
   O Acetyl L homoserine + L_Cysteine + Glycine + alpha D Ribose 5 phosphate -> 4_Aminobutanoate + 4 Methyl 5 2 phosphoethyl thiazole + Acetate + CO2 + Pyruvate  (cytosol)

Subsystem: Thiamine metabolism